AGORA2 Enterococcus faecium 9830565 4: CoA synthesis
Organism: Enterococcus faecium 9830565 4
9 reactions and 10 genes.

- apoprotein + CoA → acyl carrier protein + H+ + adenosine 3,5-bismonophosphate(4-) in the cytosol. acyl-carrier protein synthase (EC 2.7.8.7), encoded by SGS_RS04880.
- 2-Dehydropantoate + H+ + NADPH → NADP+ + (R)-Pantoate in the cytosol. 2-dehydropantoate 2-reductase (EC 1.1.1.169), encoded by 1157437.3.1366.peg or 1157437.3.2485.peg.
- ATP + (R)-Pantothenate → D-4-Phosphopantothenate + ADP + H+ in the cytosol. Pantothenate Kinase (EC 2.7.1.33), encoded by 1157437.3.201_7.peg.
- D-4-Phosphopantothenate + ATP + L-cysteine → N-((R)-4-Phosphopantothenoyl)-L-cysteine + AMP + H+ + Diphosphate in the cytosol. Phosphopantothenate-Cysteine Ligase (EC 6.3.2.-, 6.3.2.5), encoded by SGS_RS10190 or SGS_RS10185.
- N-((R)-4-Phosphopantothenoyl)-L-cysteine + H+ → CO2 + Pantetheine 4-phosphate in the cytosol. Phosphopantothenoylcysteine Decarboxylase (EC 4.1.1.36), encoded by 1157437.3.1408.peg.
- ATP + H+ + Pantetheine 4-phosphate → Dephospho-CoA + Diphosphate in the cytosol. Phosphopantetheine Adenylyltransferase (Ec 2.7.7.3), encoded by 1157437.3.2187_15.peg.
- ATP + Dephospho-CoA → ADP + CoA + H+ in the cytosol. Dephospho Coenzyme A Kinase (EC 2.7.1.24), encoded by 1157437.3.1851_12.peg.
- ATP + pantetheine ⇌ ADP + H+ + Pantetheine 4-phosphate in the cytosol. ATP:Pantothenate 4-Phosphotransferase (EC 2.7.1.33), encoded by 1157437.3.201_7.peg.
- D-4-Phosphopantothenate + CTP + L-cysteine → N-((R)-4-Phosphopantothenoyl)-L-cysteine + CMP + H+ + Diphosphate in the cytosol. (R)-4-Phosphopantothenate:L-Cysteine Ligase Ec:6.3.2.5, encoded by 1157437.3.1409.peg.